One subsystem of CP058975 (sDiegoMart/coralme), a genome-scale metabolic model of an organism or community that the file does not name: 8 reactions and 11 genes.
The model file names no subsystems; reactions are grouped by the subsystem or pathway that their identifiers have in BiGG, VMH, KEGG or MetaCyc, so a group may be only a fragment of its pathway.

1. Alanine racemase, EC 5.1.1.1
   L-Alanine ⇌ D-Alanine  (cytosol)
   Genes: G_PA14_69990 [HXW90_30470]

2. D-Amino acid dehydrogenase, EC 1.4.99.1, 1.4.99.-
   H2O + Flavin adenine dinucleotide oxidized + D-Alanine → Ammonium + Pyruvate + Flavin adenine dinucleotide reduced  (cytosol)
   Genes: G_PA14_67150 [HXW90_29305] or G_PA14_70040 [HXW90_30480]

3. L-alanine transaminase, EC 2.6.1.2, 2.6.1.-, 2.6.1.66
   2-Oxoglutarate + L-Alanine ⇌ L-Glutamate + Pyruvate  (cytosol)
   Genes: G_PA14_27500 [HXW90_09370] or G_PA14_62400 [HXW90_24585]

4. Aspartate transaminase, EC 2.6.1.1, 2.6.1.57, 2.6.1.84
   2-Oxoglutarate + L-Aspartate ⇌ L-Glutamate + Oxaloacetate  (cytosol)
   Genes: G_PA14_23500 [HXW90_21355] or G_PA14_62480 [HXW90_26695]

5. Asparagine synthase (glutamine-hydrolysing), EC 6.3.5.4
   ATP + H2O + L-Aspartate + L-Glutamine → L-Glutamate + H+ + AMP + Diphosphate + L-Asparagine  (cytosol)
   Genes: G_PA14_19370 [HXW90_22065]

6. L-aspartate oxidase, EC 1.4.3.16, 1.4.3.2
   H2O + O2 + L-Aspartate → Hydrogen peroxide + Ammonium + Oxaloacetate  (cytosol)
   Genes: G_PA14_54450 [HXW90_07925]

7. L-aspartase, EC 4.3.1.1
   L-Aspartate → Ammonium + Fumarate  (cytosol)
   Genes: G_PA14_71650 [HXW90_30955]

8. L-asparaginase, EC 3.5.1.1, 3.5.1.38, 3.5.5.4
   H2O + L-Asparagine → Ammonium + L-Aspartate  (periplasm)
   Genes: G_PA14_46970 [HXW90_21105]

Genes: G_PA14_69990, G_PA14_27500, G_PA14_62400, G_PA14_19370, G_PA14_54450, G_PA14_71650, G_PA14_23500, G_PA14_62480, G_PA14_67150, G_PA14_70040, G_PA14_46970

Subsystem: Alanine and Aspartate Metabolism